Pathway: Vancomycin resistance - Borreliella burgdorferi CA382
KEGG pathway bbur01502
Organism: Borreliella burgdorferi CA382 (Prokaryotes > Bacteria > Spirochaetota > Borreliella)
Derived from the reference map by orthology, which does not show that the pathway is active here.
Class: Human Diseases > Drug resistance: antimicrobial

Genes:
L144_00980: D-alanyl-alanine synthetase A [K01921; EC 6.3.2.4]
L144_00785: alanine racemase [K01775; EC 5.1.1.1]
L144_01500: UDP-N-acetylmuramoylalanyl-D-glutamyl-2,6-diaminopimelate-D-alanyl-D-alanine ligase [K01929; EC 6.3.2.10]
mraY (L144_01495): phospho-N-acetylmuramoyl-pentapeptide-transferase [K01000; EC 2.7.8.13]
murG (L144_03770): undecaprenyldiphospho-muramoylpentapeptide beta-N-acetylglucosaminyltransferase [K02563; EC 2.4.1.227]
L144_02850: D-alanyl-D-alanine carboxypeptidase [K07260; EC 3.4.17.14]
